A KEGG organism pathway
Organism: Rhizobium leguminosarum bv. trifolii WSM1325 (Prokaryotes > Bacteria > Alphaproteobacteria > Rhizobium)
The steps and any description are KEGG's general ones. This genome's genes are matched to them by orthology.

Reactions:
  Trinitrotoluene => 4-Hydroxylamino-2,6-dinitrotoluene. Trinitrotoluene + 2 NADPH + 2 H+ <=> 4-Hydroxylamino-2,6-dinitrotoluene + 2 NADP+ + H2O (R08014, EC 1.-.-.-). Catalysed by N-ethylmaleimide reductase: Rleg_2986.
  Trinitrotoluene => 4-Hydroxylamino-2,6-dinitrotoluene. Trinitrotoluene + 2 NADH + 2 H+ <=> 4-Hydroxylamino-2,6-dinitrotoluene + 2 NAD+ + H2O (R08017, EC 1.-.-.-). Catalysed by N-ethylmaleimide reductase: Rleg_2986.
  Trinitrotoluene => 2-Hydroxylamino-4,6-dinitrotoluene. Trinitrotoluene + 2 NADH + 2 H+ <=> 2-Hydroxylamino-4,6-dinitrotoluene + 2 NAD+ + H2O (R08042, EC 1.-.-.-). Catalysed by N-ethylmaleimide reductase: Rleg_2986.

The pathway described above: Nitrotoluene degradation - Rhizobium leguminosarum bv. trifolii WSM1325
KEGG pathway rlg00633
Class: Metabolism > Xenobiotics biodegradation and metabolism
